MGYG000318321.gff (ParkinsonLab/ChickenGIT_modeling), a genome-scale metabolic model of an organism or community that the file does not name: subsystems with one or two reactions (part 3 of 3)

- L-Glutamine + Chorismate ⇌ L-Glutamate + ADC in the cytosol. chorismate:L-glutamine aminotransferase (EC 2.6.1.85, 6.3.5.8), encoded by MGYG000318321_6_28596_28036 and MGYG000318321_6_30035_28605.
Subsystem: chloramphenicol biosynthesis

- H2O + Phosphoenolpyruvate + D-Erythrose4-phosphate → Phosphate + DAHP in the cytosol. Phosphoenolpyruvate:D-erythrose-4-phosphate C-(1-carboxyvinyl)transferase (phosphate hydrolysing, 2-carboxy-2-oxoethyl-forming) (EC 2.5.1.54, 4.1.2.15), encoded by MGYG000318321_19_3460_2471.
- DAHP → Phosphate + 5-Dehydroquinate in the cytosol. 2-Dehydro-3-deoxy-D-arabino-heptonate 7-phosphate phosphate-lyase (cyclyzing) (EC 4.2.3.4, 4.6.1.3), encoded by MGYG000318321_8_57371_58402.
Subsystem: 3-dehydroquinate biosynthesis I

- ATP + H2CO3 + Propionyl-CoA → H+ + ADP + Phosphate + D-methylmalonyl-CoA in the cytosol. Propanoyl-CoA:carbon-dioxide ligase (ADP-forming) (EC 6.4.1.3), no gene assigned.
- 4 H+ + ATP + H2CO3 + Butyryl-CoA → ADP + Phosphate + Ethylmalonyl-CoA in the cytosol. butanoyl-CoA:carbon-dioxide ligase (ADP-forming) (EC 6.4.1.3), no gene assigned.
Subsystem: propanoyl CoA degradation I

- ATP + H2CO3 + Propionyl-CoA → H+ + ADP + Phosphate + D-methylmalonyl-CoA in the cytosol. Propanoyl-CoA:carbon-dioxide ligase (ADP-forming) (EC 6.4.1.3), no gene assigned.
- 4 H+ + ATP + H2CO3 + Butyryl-CoA → ADP + Phosphate + Ethylmalonyl-CoA in the cytosol. butanoyl-CoA:carbon-dioxide ligase (ADP-forming) (EC 6.4.1.3), no gene assigned.
Subsystem: mycolate biosynthesis

- 2-Oxoglutarate + L-2-Aminoadipate ⇌ L-Glutamate + 2-Oxoadipate in the cytosol. L-2-Aminoadipate:2-oxoglutarate aminotransferase (EC 2.6.1.39), encoded by MGYG000318321_23_4440_3343.
Subsystem: L-lysine degradation V

- H2O + N-Sulfo-D-glucosamine → Sulfate + GLUM in the cytosol. N-Sulfo-D-glucosamine sulfohydrolase (EC 3.10.1.1), encoded by MGYG000318321_3_15610_16992.
- H2O + N-Sulfo-D-glucosamine → Sulfate + beta-D-Glucosamine in the cytosol. N-Sulfo-D-glucosamine sulfohydrolase (EC 3.10.1.1), encoded by MGYG000318321_3_15610_16992.
Subsystem: heparin degradation

- H2O + N-Sulfo-D-glucosamine → Sulfate + GLUM in the cytosol. N-Sulfo-D-glucosamine sulfohydrolase (EC 3.10.1.1), encoded by MGYG000318321_3_15610_16992.
- H2O + N-Sulfo-D-glucosamine → Sulfate + beta-D-Glucosamine in the cytosol. N-Sulfo-D-glucosamine sulfohydrolase (EC 3.10.1.1), encoded by MGYG000318321_3_15610_16992.
Subsystem: heparan sulfate degradation

- D-Glucosamine1-phosphate ⇌ D-Glucosamine phosphate in the cytosol. D-Glucosamine 1-phosphate 1,6-phosphomutase (EC 5.4.2.10), encoded by MGYG000318321_16_879_2060.
Subsystem: CMP-legionaminate biosynthesis I

- N-Acetyl-D-glucosamine 6-phosphate ⇌ N-Acetyl-D-glucosamine1-phosphate in the cytosol. N-Acetyl-D-glucosamine 1-phosphate 1,6-phosphomutase (EC 5.4.2.3, 2.7.5.2), encoded by MGYG000318321_16_879_2060.
Subsystem: chitin derivatives degradation

- 5-Aminolevulinate ⇌ L-Glutamate1-semialdehyde in the cytosol. (S)-4-Amino-5-oxopentanoate 4,5-aminomutase (EC 5.4.3.8), encoded by MGYG000318321_3_21195_22310.
- ATP + L-Glutamate + tRNA-Glu → H+ + AMP + PPi + L-Glutamyl-tRNA-Glu in the cytosol. L-Glutamate:tRNA(Glu) ligase (AMP-forming) (EC 6.1.1.17), encoded by MGYG000318321_19_10931_9504.
Subsystem: tetrapyrrole biosynthesis I (from glutamate)

- Glucose-1-phosphate + TTP ⇌ PPi + dTDPglucose in the cytosol. dTTP:alpha-D-glucose-1-phosphate thymidylyltransferase (EC 2.7.7.24), encoded by MGYG000318321_2_37468_38319.
- dTDPglucose → H2O + dTDP-4-oxo-6-deoxy-D-glucose in the cytosol. dTDPglucose 4,6-hydro-lyase (EC 4.2.1.46), encoded by MGYG000318321_2_36439_37422.
Subsystem: dTDP-D-forosamine biosynthesis

- Glucose-1-phosphate + TTP ⇌ PPi + dTDPglucose in the cytosol. dTTP:alpha-D-glucose-1-phosphate thymidylyltransferase (EC 2.7.7.24), encoded by MGYG000318321_2_37468_38319.
- dTDPglucose → H2O + dTDP-4-oxo-6-deoxy-D-glucose in the cytosol. dTDPglucose 4,6-hydro-lyase (EC 4.2.1.46), encoded by MGYG000318321_2_36439_37422.
Subsystem: dTDP-D-desosamine biosynthesis

- Glucose-1-phosphate + TTP ⇌ PPi + dTDPglucose in the cytosol. dTTP:alpha-D-glucose-1-phosphate thymidylyltransferase (EC 2.7.7.24), encoded by MGYG000318321_2_37468_38319.
- dTDPglucose → H2O + dTDP-4-oxo-6-deoxy-D-glucose in the cytosol. dTDPglucose 4,6-hydro-lyase (EC 4.2.1.46), encoded by MGYG000318321_2_36439_37422.
Subsystem: dTDP-3-acetamido-alpha-D-fucose biosynthesis

- Glucose-1-phosphate + TTP ⇌ PPi + dTDPglucose in the cytosol. dTTP:alpha-D-glucose-1-phosphate thymidylyltransferase (EC 2.7.7.24), encoded by MGYG000318321_2_37468_38319.
- dTDPglucose → H2O + dTDP-4-oxo-6-deoxy-D-glucose in the cytosol. dTDPglucose 4,6-hydro-lyase (EC 4.2.1.46), encoded by MGYG000318321_2_36439_37422.
Subsystem: dTDP-D-olivose, dTDP-D-oliose and dTDP-D-mycarose biosynthesis

- Glucose-1-phosphate + TTP ⇌ PPi + dTDPglucose in the cytosol. dTTP:alpha-D-glucose-1-phosphate thymidylyltransferase (EC 2.7.7.24), encoded by MGYG000318321_2_37468_38319.
- dTDPglucose → H2O + dTDP-4-oxo-6-deoxy-D-glucose in the cytosol. dTDPglucose 4,6-hydro-lyase (EC 4.2.1.46), encoded by MGYG000318321_2_36439_37422.
Subsystem: dTDP-L-olivose biosynthesis

- Glucose-1-phosphate + TTP ⇌ PPi + dTDPglucose in the cytosol. dTTP:alpha-D-glucose-1-phosphate thymidylyltransferase (EC 2.7.7.24), encoded by MGYG000318321_2_37468_38319.
- dTDPglucose → H2O + dTDP-4-oxo-6-deoxy-D-glucose in the cytosol. dTDPglucose 4,6-hydro-lyase (EC 4.2.1.46), encoded by MGYG000318321_2_36439_37422.
Subsystem: dTDP-L-mycarose biosynthesis

- Glucose-1-phosphate + TTP ⇌ PPi + dTDPglucose in the cytosol. dTTP:alpha-D-glucose-1-phosphate thymidylyltransferase (EC 2.7.7.24), encoded by MGYG000318321_2_37468_38319.
- dTDPglucose → H2O + dTDP-4-oxo-6-deoxy-D-glucose in the cytosol. dTDPglucose 4,6-hydro-lyase (EC 4.2.1.46), encoded by MGYG000318321_2_36439_37422.
Subsystem: dTDP-L-megosamine biosynthesis

- Glucose-1-phosphate + TTP ⇌ PPi + dTDPglucose in the cytosol. dTTP:alpha-D-glucose-1-phosphate thymidylyltransferase (EC 2.7.7.24), encoded by MGYG000318321_2_37468_38319.
- dTDPglucose → H2O + dTDP-4-oxo-6-deoxy-D-glucose in the cytosol. dTDPglucose 4,6-hydro-lyase (EC 4.2.1.46), encoded by MGYG000318321_2_36439_37422.
Subsystem: dTDP-D-beta-fucofuranose biosynthesis

- Glucose-1-phosphate + TTP ⇌ PPi + dTDPglucose in the cytosol. dTTP:alpha-D-glucose-1-phosphate thymidylyltransferase (EC 2.7.7.24), encoded by MGYG000318321_2_37468_38319.
- dTDPglucose → H2O + dTDP-4-oxo-6-deoxy-D-glucose in the cytosol. dTDPglucose 4,6-hydro-lyase (EC 4.2.1.46), encoded by MGYG000318321_2_36439_37422.
Subsystem: dTDP-N-acetylthomosamine biosynthesis

- Glucose-1-phosphate + TTP ⇌ PPi + dTDPglucose in the cytosol. dTTP:alpha-D-glucose-1-phosphate thymidylyltransferase (EC 2.7.7.24), encoded by MGYG000318321_2_37468_38319.
- dTDPglucose → H2O + dTDP-4-oxo-6-deoxy-D-glucose in the cytosol. dTDPglucose 4,6-hydro-lyase (EC 4.2.1.46), encoded by MGYG000318321_2_36439_37422.
Subsystem: dTDP-N-acetylviosamine biosynthesis

- Glucose-1-phosphate + TTP ⇌ PPi + dTDPglucose in the cytosol. dTTP:alpha-D-glucose-1-phosphate thymidylyltransferase (EC 2.7.7.24), encoded by MGYG000318321_2_37468_38319.
- dTDPglucose → H2O + dTDP-4-oxo-6-deoxy-D-glucose in the cytosol. dTDPglucose 4,6-hydro-lyase (EC 4.2.1.46), encoded by MGYG000318321_2_36439_37422.
Subsystem: dTDP-3-acetamido-3,6-dideoxy-alpha-D-glucose biosynthesis

- Glucose-1-phosphate + TTP ⇌ PPi + dTDPglucose in the cytosol. dTTP:alpha-D-glucose-1-phosphate thymidylyltransferase (EC 2.7.7.24), encoded by MGYG000318321_2_37468_38319.
- dTDPglucose → H2O + dTDP-4-oxo-6-deoxy-D-glucose in the cytosol. dTDPglucose 4,6-hydro-lyase (EC 4.2.1.46), encoded by MGYG000318321_2_36439_37422.
Subsystem: dTDP-6-deoxy-alpha-D-allose biosynthesis

- Glucose-1-phosphate + TTP ⇌ PPi + dTDPglucose in the cytosol. dTTP:alpha-D-glucose-1-phosphate thymidylyltransferase (EC 2.7.7.24), encoded by MGYG000318321_2_37468_38319.
- dTDPglucose → H2O + dTDP-4-oxo-6-deoxy-D-glucose in the cytosol. dTDPglucose 4,6-hydro-lyase (EC 4.2.1.46), encoded by MGYG000318321_2_36439_37422.
Subsystem: dTDP-alpha-D-mycaminose biosynthesis

- Glucose-1-phosphate + TTP ⇌ PPi + dTDPglucose in the cytosol. dTTP:alpha-D-glucose-1-phosphate thymidylyltransferase (EC 2.7.7.24), encoded by MGYG000318321_2_37468_38319.
- dTDPglucose → H2O + dTDP-4-oxo-6-deoxy-D-glucose in the cytosol. dTDPglucose 4,6-hydro-lyase (EC 4.2.1.46), encoded by MGYG000318321_2_36439_37422.
Subsystem: dTDP-beta-L-4-epi-vancosamine biosynthesis

- Glucose-1-phosphate + TTP ⇌ PPi + dTDPglucose in the cytosol. dTTP:alpha-D-glucose-1-phosphate thymidylyltransferase (EC 2.7.7.24), encoded by MGYG000318321_2_37468_38319.
- dTDPglucose → H2O + dTDP-4-oxo-6-deoxy-D-glucose in the cytosol. dTDPglucose 4,6-hydro-lyase (EC 4.2.1.46), encoded by MGYG000318321_2_36439_37422.
Subsystem: dTDP-beta-L-digitoxose biosynthesis

- Glucose-1-phosphate + TTP ⇌ PPi + dTDPglucose in the cytosol. dTTP:alpha-D-glucose-1-phosphate thymidylyltransferase (EC 2.7.7.24), encoded by MGYG000318321_2_37468_38319.
- dTDPglucose → H2O + dTDP-4-oxo-6-deoxy-D-glucose in the cytosol. dTDPglucose 4,6-hydro-lyase (EC 4.2.1.46), encoded by MGYG000318321_2_36439_37422.
Subsystem: dTDP-D-ravidosamine and dTDP-4-acetyl-D-ravidosamine biosynthesis

- H+ + NADH + Propanal ⇌ NAD + Optal in the cytosol. Propane-1,3-diol:NAD+ 1-oxidoreductase (EC 1.1.1.1), encoded by MGYG000318321_12_8713_6134 or MGYG000318321_5_103247_104422.
- NAD + 1,3-Propanediol ⇌ H+ + NADH + 3-Hydroxypropanal in the cytosol. propane-1,3-diol:NAD+ 1-oxidoreductase (EC 1.1.1.202), encoded by MGYG000318321_12_8713_6143 or MGYG000318321_5_103247_104422.
Subsystem: glycerol degradation III

- NADP + Shikimate ⇌ H+ + NADPH + 3-Dehydroshikimate in the cytosol. Shikimate:NADP+ 3-oxidoreductase (EC 1.1.1.25), encoded by MGYG000318321_8_62132_62908.
Subsystem: quinate degradation II

- D-Xylonate → H2O + 2-Dehydro-3-deoxy-D-xylonate in the cytosol. D-Xylonate hydro-lyase (EC 4.2.1.82), encoded by MGYG000318321_32_4883_3228.
Subsystem: D-xylose degradation VI

- L-Arabinonate → H2O + 2-Dehydro-3-deoxy-L-pentonate in the cytosol. L-Arabinonate hydro-lyase (EC 4.2.1.25), encoded by MGYG000318321_32_4886_3210.
Subsystem: L-arabinose degradation V

- NADP + 1,2-Propanediol ⇌ H+ + NADPH + Lactaldehyde in the cytosol. Propane-1,2-diol:NAD+ 1-oxidoreductase (EC 1.1.1.21, 1.1.1.139), encoded by MGYG000318321_27_19321_20379 or MGYG000318321_6_69739_70824.
- NADP + (2S)-propane-1,2-diol ⇌ H+ + NADPH + L-Lactaldehyde in the cytosol. Propane-1,2-diol:NAD+ 1-oxidoreductase (EC 1.1.1.21, 1.1.1.139), encoded by MGYG000318321_27_19321_20379 or MGYG000318321_6_69739_70824.
Subsystem: 1,2-propanediol biosynthesis from lactate (engineered)

- NAD + 2-phenylethanol ⇌ H+ + NADH + alpha-Tolualdehyde in the cytosol. Phenylethylalcohol:NAD+ oxidoreductase (EC 1.1.1.1), encoded by MGYG000318321_12_8713_6134.
- NAD + Tyrosol ⇌ H+ + NADH + 4-Hydroxyphenylacetaldehyde in the cytosol. 4-Hydroxyphenylethanol:NAD+ oxidoreductase (EC 1.1.1.1), encoded by MGYG000318321_12_8713_6134.
Subsystem: m-cresol degradation

- NAD + 2-phenylethanol ⇌ H+ + NADH + alpha-Tolualdehyde in the cytosol. Phenylethylalcohol:NAD+ oxidoreductase (EC 1.1.1.1), encoded by MGYG000318321_12_8713_6134.
- NAD + Tyrosol ⇌ H+ + NADH + 4-Hydroxyphenylacetaldehyde in the cytosol. 4-Hydroxyphenylethanol:NAD+ oxidoreductase (EC 1.1.1.1), encoded by MGYG000318321_12_8713_6134.
Subsystem: 1,3-dimethylbenzene degradation to 3-methylbenzoate

- NAD + 2-phenylethanol ⇌ H+ + NADH + alpha-Tolualdehyde in the cytosol. Phenylethylalcohol:NAD+ oxidoreductase (EC 1.1.1.1), encoded by MGYG000318321_12_8713_6134.
- NAD + Tyrosol ⇌ H+ + NADH + 4-Hydroxyphenylacetaldehyde in the cytosol. 4-Hydroxyphenylethanol:NAD+ oxidoreductase (EC 1.1.1.1), encoded by MGYG000318321_12_8713_6134.
Subsystem: 1,4-dimethylbenzene degradation to 4-methylbenzoate

- NAD + 2-phenylethanol ⇌ H+ + NADH + alpha-Tolualdehyde in the cytosol. Phenylethylalcohol:NAD+ oxidoreductase (EC 1.1.1.1), encoded by MGYG000318321_12_8713_6134.
- NAD + Tyrosol ⇌ H+ + NADH + 4-Hydroxyphenylacetaldehyde in the cytosol. 4-Hydroxyphenylethanol:NAD+ oxidoreductase (EC 1.1.1.1), encoded by MGYG000318321_12_8713_6134.
Subsystem: 3-chlorotoluene degradation II

- NAD + 2-phenylethanol ⇌ H+ + NADH + alpha-Tolualdehyde in the cytosol. Phenylethylalcohol:NAD+ oxidoreductase (EC 1.1.1.1), encoded by MGYG000318321_12_8713_6134.
- NAD + Tyrosol ⇌ H+ + NADH + 4-Hydroxyphenylacetaldehyde in the cytosol. 4-Hydroxyphenylethanol:NAD+ oxidoreductase (EC 1.1.1.1), encoded by MGYG000318321_12_8713_6134.
Subsystem: 2,5-xylenol and 3,5-xylenol degradation

- NAD + 2-phenylethanol ⇌ H+ + NADH + alpha-Tolualdehyde in the cytosol. Phenylethylalcohol:NAD+ oxidoreductase (EC 1.1.1.1), encoded by MGYG000318321_12_8713_6134.
- NAD + Tyrosol ⇌ H+ + NADH + 4-Hydroxyphenylacetaldehyde in the cytosol. 4-Hydroxyphenylethanol:NAD+ oxidoreductase (EC 1.1.1.1), encoded by MGYG000318321_12_8713_6134.
Subsystem: toluene degradation to benzoate

- D-Galactonate → H2O + 2-Dehydro-3-deoxy-D-galactonate in the cytosol. D-Galactonate hydro-lyase (EC 4.2.1.140, 4.2.1.6), encoded by MGYG000318321_32_4886_3210.
Subsystem: D-galactonate degradation

- 2,3-Dimethylmalate ⇌ H2O + Dimethylmaleic acid in the cytosol. (2R,3S)-2,3-dimethylmalate hydro-lyase (dimethylmaleate-forming) (EC 4.2.1.85), encoded by MGYG000318321_17_31710_32966 and MGYG000318321_17_33002_33472.
Subsystem: nicotinate degradation III

- ATP + D-Tagatose 6-phosphate → H+ + ADP + D-Tagatose 1,6-biphosphate in the cytosol. ATP:D-tagatose-6-phosphate 1-phosphotransferase (EC 2.7.1.11), encoded by MGYG000318321_4_55068_56024.
Subsystem: fructose degradation

- ATP + L-Fuculose → H+ + ADP + L-Fuculose1-phosphate in the cytosol. ATP:L-fuculose 1-phosphotransferase (EC 2.7.1.51), encoded by MGYG000318321_1_167311_165812.
Subsystem: D-arabinose degradation I

- ATP + L-Fuculose → H+ + ADP + L-Fuculose1-phosphate in the cytosol. ATP:L-fuculose 1-phosphotransferase (EC 2.7.1.51), encoded by MGYG000318321_1_167311_165812.
Subsystem: fucose degradation

- H2O + NAD + Protocatechuatealdehyde ⇌ 2 H+ + NADH + Homoprotocatechuate in the cytosol. 3,4-Dihydroxyphenylacetaldehyde:NAD+ oxidoreductase (EC 1.2.1.3, 1.1.1.70), encoded by MGYG000318321_12_8713_6134.
Subsystem: 4-nitrotoluene degradation I

- H2O + NAD + Protocatechuatealdehyde ⇌ 2 H+ + NADH + Homoprotocatechuate in the cytosol. 3,4-Dihydroxyphenylacetaldehyde:NAD+ oxidoreductase (EC 1.2.1.3, 1.1.1.70), encoded by MGYG000318321_12_8713_6134.
Subsystem: p-cymene degradation to p-cumate

- H2O + NAD + Protocatechuatealdehyde ⇌ 2 H+ + NADH + Homoprotocatechuate in the cytosol. 3,4-Dihydroxyphenylacetaldehyde:NAD+ oxidoreductase (EC 1.2.1.3, 1.1.1.70), encoded by MGYG000318321_12_8713_6134.
Subsystem: (-)-dehydrodiconiferyl alcohol degradation

- H+ + NADPH + L-Glutamyl 5-phosphate → Phosphate + NADP + L-Glutamate5-semialdehyde in the cytosol. L-glutamate-5-semialdehyde:NADP+ 5-oxidoreductase (phosphorylating) (EC 1.2.1.41), encoded by MGYG000318321_14_30677_29430.
- NADPH + L-Glutamyl 1-phosphate → Phosphate + NADP + L-Glutamate1-semialdehyde in the cytosol. (S)-4-Amino-5-oxopentanoate:NADP+ 5-oxidoreductase (EC 1.2.1.41), encoded by MGYG000318321_14_30677_29430.
Subsystem: L-proline biosynthesis I

- 2-Oxoglutarate + phosphoserine ⇌ L-Glutamate + 3-Phosphonooxypyruvate in the cytosol. 3-Phosphoserine:2-oxoglutarate aminotransferase (EC 2.6.1.52), encoded by MGYG000318321_7_12328_13383.
- 2-Oxoglutarate + 4-(Phosphonooxy)-threonine ⇌ L-Glutamate + 2-Oxo-3-hydroxy-4-phosphobutanoate in the cytosol. O-Phospho-4-hydroxy-L-threonine:2-oxoglutarate aminotransferase (EC 2.6.1.52), encoded by MGYG000318321_7_12328_13383.
Subsystem: L-serine biosynthesis I

- 2-Oxoglutarate + N2-Succinyl-L-ornithine ⇌ L-Glutamate + N-Succinyl-L-glutamate 5-semialdehyde in the cytosol. N2-succinyl-L-ornithine:2-oxoglutarate 5-aminotransferase (EC 2.6.1.81), encoded by MGYG000318321_16_11542_12645.
Subsystem: L-arginine degradation II (AST pathway)

- H2O + Methyl-2-alpha-L-fucopyranosyl-beta-D-galactoside → L-Fucose + Methyl beta-D-galactoside in the cytosol. 2-alpha-L-FUcopyranosyl-beta-D-galactoside fucohydrolase (EC 3.2.1.63), encoded by MGYG000318321_8_27770_29851.
- H2O + 2-Fucosyllactose-c0 → LACT + L-Fucose in the cytosol. 1,2-alpha-L-fucosidase (HMO) (EC 3.2.1.63), encoded by MGYG000318321_8_27770_29851.
Subsystem: 2FLHYD

- Acetyl-CoA + carboxybiotin → Malonyl-CoA + BIOT in the cytosol. Acetyl-CoA carbon-dioxide ligase (EC 2.1.3.15), no gene assigned.
- Acetyl-CoA + Carboxybiotin-carboxyl-carrier protein → Malonyl-CoA + Holo-[carboxylase] in the cytosol. Acetyl-CoA:carbon-dioxide ligase (ADP-forming) (EC 2.1.3.15), no gene assigned.
Subsystem: biotin-carboxyl carrier protein assembly

- Acetyl-CoA + carboxybiotin → Malonyl-CoA + BIOT in the cytosol. Acetyl-CoA carbon-dioxide ligase (EC 2.1.3.15), no gene assigned.
- Acetyl-CoA + Carboxybiotin-carboxyl-carrier protein → Malonyl-CoA + Holo-[carboxylase] in the cytosol. Acetyl-CoA:carbon-dioxide ligase (ADP-forming) (EC 2.1.3.15), no gene assigned.
Subsystem: fatty acid biosynthesis initiation I

- Acetyl-CoA + carboxybiotin → Malonyl-CoA + BIOT in the cytosol. Acetyl-CoA carbon-dioxide ligase (EC 2.1.3.15), no gene assigned.
- Acetyl-CoA + Carboxybiotin-carboxyl-carrier protein → Malonyl-CoA + Holo-[carboxylase] in the cytosol. Acetyl-CoA:carbon-dioxide ligase (ADP-forming) (EC 2.1.3.15), no gene assigned.
Subsystem: glyoxylate assimilation

- Acetyl-CoA + carboxybiotin → Malonyl-CoA + BIOT in the cytosol. Acetyl-CoA carbon-dioxide ligase (EC 2.1.3.15), no gene assigned.
- Acetyl-CoA + Carboxybiotin-carboxyl-carrier protein → Malonyl-CoA + Holo-[carboxylase] in the cytosol. Acetyl-CoA:carbon-dioxide ligase (ADP-forming) (EC 2.1.3.15), no gene assigned.
Subsystem: candicidin biosynthesis

- NAD + H2 ⇌ H+ + NADH in the cytosol. Hydrogen:NAD+ oxidoreductase (EC 1.12.1.2), encoded by MGYG000318321_12_16223_14640.
Subsystem: hydrogen oxidation II (aerobic, NAD)

- NAD + H2 ⇌ H+ + NADH in the cytosol. Hydrogen:NAD+ oxidoreductase (EC 1.12.1.2), encoded by MGYG000318321_12_16223_14640.
Subsystem: hydrogen production II

- ATP + L-Aspartate + tRNA(Asn) → H+ + AMP + PPi + Asp-tRNA(Asn) in the cytosol. L-Aspartate:tRNAAsn ligase (AMP-forming) (EC 6.1.1.23), encoded by MGYG000318321_1_123775_122003.
- ATP + L-Aspartate + tRNA(Asp) ⇌ H+ + AMP + PPi + L-Aspartyl-tRNA(Asp) in the cytosol. L-Aspartate:tRNA(Asp) ligase (AMP-forming) (EC 6.1.1.23), encoded by MGYG000318321_1_123775_122003.
Subsystem: L-asparagine biosynthesis III (tRNA-dependent)

- ATP + L-Serine + tRNA(Ser) ⇌ 2 H+ + AMP + PPi + L-Seryl-tRNA(Ser) in the cytosol. L-Serine:tRNA(Ser) ligase (AMP-forming) (EC 6.1.1.11), encoded by MGYG000318321_25_7661_8917.
Subsystem: L-selenocysteine biosynthesis I (bacteria)

- Base Q + tRNA guanine ⇌ H+ + Guanine + tRNA queuine in the cytosol. tRNA-guanine:queuine tRNA-ribosyltransferase (EC 2.4.2.29), encoded by MGYG000318321_14_24045_22957.
Subsystem: queuosine biosynthesis

- Base Q + tRNA guanine ⇌ H+ + Guanine + tRNA queuine in the cytosol. tRNA-guanine:queuine tRNA-ribosyltransferase (EC 2.4.2.29), encoded by MGYG000318321_14_24045_22957.
Subsystem: queuosine biosynthesis III (queuosine salvage)

- H2O + Dodecanoyl-ACP → H+ + ddca + ACP in the cytosol. Dodecanoyl-[acyl-carrier-protein] hydrolase (EC 3.1.2.21), encoded by MGYG000318321_19_6056_3861.
Subsystem: acyl-[acyl-carrier protein] thioesterase pathway

- H2O + Dodecanoyl-ACP → H+ + ddca + ACP in the cytosol. Dodecanoyl-[acyl-carrier-protein] hydrolase (EC 3.1.2.21), encoded by MGYG000318321_19_6056_3861.
Subsystem: palmitoleate biosynthesis II (plants and bacteria)

- H2O + Dodecanoyl-ACP → H+ + ddca + ACP in the cytosol. Dodecanoyl-[acyl-carrier-protein] hydrolase (EC 3.1.2.21), encoded by MGYG000318321_19_6056_3861.
Subsystem: palmitate biosynthesis II (type II fatty acid synthase)

- H2O + Dodecanoyl-ACP → H+ + ddca + ACP in the cytosol. Dodecanoyl-[acyl-carrier-protein] hydrolase (EC 3.1.2.21), encoded by MGYG000318321_19_6056_3861.
Subsystem: cis-vaccenate biosynthesis

- H2O + Dodecanoyl-ACP → H+ + ddca + ACP in the cytosol. Dodecanoyl-[acyl-carrier-protein] hydrolase (EC 3.1.2.21), encoded by MGYG000318321_19_6056_3861.
Subsystem: stearate biosynthesis II (bacteria and plants)

- H2O + Dodecanoyl-ACP → H+ + ddca + ACP in the cytosol. Dodecanoyl-[acyl-carrier-protein] hydrolase (EC 3.1.2.21), encoded by MGYG000318321_19_6056_3861.
Subsystem: palmitate biosynthesis I (type I fatty acid synthase)

- H2O + Dodecanoyl-ACP → H+ + ddca + ACP in the cytosol. Dodecanoyl-[acyl-carrier-protein] hydrolase (EC 3.1.2.21), encoded by MGYG000318321_19_6056_3861.
Subsystem: palmitoleate biosynthesis I (from (5Z)-dodec-5-enoate)

- H2O + Dodecanoyl-ACP → H+ + ddca + ACP in the cytosol. Dodecanoyl-[acyl-carrier-protein] hydrolase (EC 3.1.2.21), encoded by MGYG000318321_19_6056_3861.
Subsystem: bacterial bioluminescence

- H2O + Dodecanoyl-ACP → H+ + ddca + ACP in the cytosol. Dodecanoyl-[acyl-carrier-protein] hydrolase (EC 3.1.2.21), encoded by MGYG000318321_19_6056_3861.
Subsystem: mycobacterial sulfolipid biosynthesis

- H2O + Dodecanoyl-ACP → H+ + ddca + ACP in the cytosol. Dodecanoyl-[acyl-carrier-protein] hydrolase (EC 3.1.2.21), encoded by MGYG000318321_19_6056_3861.
Subsystem: PWY-8279

- H2O + Dodecanoyl-ACP → H+ + ddca + ACP in the cytosol. Dodecanoyl-[acyl-carrier-protein] hydrolase (EC 3.1.2.21), encoded by MGYG000318321_19_6056_3861.
Subsystem: stearate biosynthesis IV

- ATP + L-Glutamate + tRNA-Glu → H+ + AMP + PPi + L-Glutamyl-tRNA-Glu in the cytosol. L-Glutamate:tRNA(Glu) ligase (AMP-forming) (EC 6.1.1.17), encoded by MGYG000318321_19_10931_9504.
Subsystem: glutaminyl-tRNAgln biosynthesis via transamidation

- 7,9,7',9'-Tetra-cis-lycopene ⇌ Lycopene in the cytosol. 7,9,7',9'-tetracis-lycopene cis-trans-isomerase (EC 5.2.1.13), encoded by MGYG000318321_28_351_1862.
Subsystem: trans-lycopene biosynthesis II (oxygenic phototrophs and green sulfur bacteria)

- L-Glutamate + UDP-L-Ara4O ⇌ 2-Oxoglutarate + UDP-L-Ara4N in the cytosol. rxn07474 (EC 2.6.1.92, 2.6.1.87), encoded by MGYG000318321_2_21997_23196.
Subsystem: polymyxin resistance

- H+ + L-Malate → CO2 + L-Lactate in the cytosol. malolactic enzyme (EC 4.1.1.101), encoded by MGYG000318321_7_71149_69980.
Subsystem: L-malate degradation I

- Pyruvate + L-Arginine ⇌ L-Alanine + 2-Oxo-5-guanidinopentanoate in the cytosol. L-arginine:pyruvate aminotransferase (EC 2.6.1.84), encoded by MGYG000318321_2_118585_119739.
Subsystem: L-arginine degradation IX (arginine:pyruvate transaminase pathway)

- (2R)-2-hydroxy-4-oxopentanedioate ⇌ Pyruvate + Glyoxalate in the cytosol. D-4-Hydroxy-2-oxoglutarate glyoxylate-lyase (EC 4.1.1.112, 4.1.1.3, 7.2.4.2), encoded by MGYG000318321_5_2739_4025 and MGYG000318321_5_4114_5436.
Subsystem: D-glucosaminate degradation

- 3 H+ + NADH + 2 Reducedferredoxin → NAD + 2 H2 + 2 Oxidizedferredoxin in the cytosol. electron bifurcating hydrogenase (NAD, ferredoxin) (EC 1.12.1.4), encoded by MGYG000318321_12_14438_12702 and MGYG000318321_12_16217_14457.
Subsystem: hydrogen production I

- NAD + 3-dehydrocholoyl-CoA → H+ + NADH + 3-dehydro-delta4-choloyl-CoA in the cytosol. BAI3OXO-OXRED-RXN (EC 1.3.1.115), encoded by MGYG000318321_4_88621_90654.
- NAD + 3-dehydrochenodeoxycholoyl-CoA ⇌ H+ + NADH + 7alpha-hydroxy-3-oxochol-4-en-24-oyl-CoA in the cytosol. 3-oxocholoyl-CoA 4-desaturase (EC 1.3.1.115), encoded by MGYG000318321_4_88621_90654.
Subsystem: bile acid 7alpha-dehydroxylation

- Acetyl-CoA + Succinate ⇌ Acetate + Succinyl-CoA in the cytosol. RXN-8807 (EC 2.8.3.18), encoded by MGYG000318321_12_18450_17164.
Subsystem: acetate formation from acetyl-CoA (succinate)

- L-Cysteine + a [ThiI sulfur-carrier protein]-L-cysteine → L-Alanine + a ThiI persulfide in the cytosol. RXN-9787 (EC 2.8.1.7), encoded by MGYG000318321_1_120140_119091.
- 2 Reducedferredoxin + a ThiI persulfide + Adenylated-ThiS-Proteins → AMP + 2 Oxidizedferredoxin + a [ThiI sulfur-carrier protein]-L-cysteine + C-terminal Gly-NH-CH(2)-C(O)SH residue in the cytosol. RXN-9788 (EC 2.8.1.7), encoded by MGYG000318321_1_120140_119091.
Subsystem: L-alanine biosynthesis III

- L-Cysteine + a [ThiI sulfur-carrier protein]-L-cysteine → L-Alanine + a ThiI persulfide in the cytosol. RXN-9787 (EC 2.8.1.7), encoded by MGYG000318321_1_120140_119091.
- 2 Reducedferredoxin + a ThiI persulfide + Adenylated-ThiS-Proteins → AMP + 2 Oxidizedferredoxin + a [ThiI sulfur-carrier protein]-L-cysteine + C-terminal Gly-NH-CH(2)-C(O)SH residue in the cytosol. RXN-9788 (EC 2.8.1.7), encoded by MGYG000318321_1_120140_119091.
Subsystem: molybdopterin biosynthesis

- L-Cysteine + a [ThiI sulfur-carrier protein]-L-cysteine → L-Alanine + a ThiI persulfide in the cytosol. RXN-9787 (EC 2.8.1.7), encoded by MGYG000318321_1_120140_119091.
- 2 Reducedferredoxin + a ThiI persulfide + Adenylated-ThiS-Proteins → AMP + 2 Oxidizedferredoxin + a [ThiI sulfur-carrier protein]-L-cysteine + C-terminal Gly-NH-CH(2)-C(O)SH residue in the cytosol. RXN-9788 (EC 2.8.1.7), encoded by MGYG000318321_1_120140_119091.
Subsystem: [2Fe-2S] iron-sulfur cluster biosynthesis

- L-Cysteine + a [ThiI sulfur-carrier protein]-L-cysteine → L-Alanine + a ThiI persulfide in the cytosol. RXN-9787 (EC 2.8.1.7), encoded by MGYG000318321_1_120140_119091.
- 2 Reducedferredoxin + a ThiI persulfide + Adenylated-ThiS-Proteins → AMP + 2 Oxidizedferredoxin + a [ThiI sulfur-carrier protein]-L-cysteine + C-terminal Gly-NH-CH(2)-C(O)SH residue in the cytosol. RXN-9788 (EC 2.8.1.7), encoded by MGYG000318321_1_120140_119091.
Subsystem: tRNA-uridine 2-thiolation and selenation (bacteria)

- L-Cysteine + a [ThiI sulfur-carrier protein]-L-cysteine → L-Alanine + a ThiI persulfide in the cytosol. RXN-9787 (EC 2.8.1.7), encoded by MGYG000318321_1_120140_119091.
- 2 Reducedferredoxin + a ThiI persulfide + Adenylated-ThiS-Proteins → AMP + 2 Oxidizedferredoxin + a [ThiI sulfur-carrier protein]-L-cysteine + C-terminal Gly-NH-CH(2)-C(O)SH residue in the cytosol. RXN-9788 (EC 2.8.1.7), encoded by MGYG000318321_1_120140_119091.
Subsystem: bis(guanylyl molybdopterin) cofactor sulfurylation

- L-Cysteine + a [ThiI sulfur-carrier protein]-L-cysteine → L-Alanine + a ThiI persulfide in the cytosol. RXN-9787 (EC 2.8.1.7), encoded by MGYG000318321_1_120140_119091.
- 2 Reducedferredoxin + a ThiI persulfide + Adenylated-ThiS-Proteins → AMP + 2 Oxidizedferredoxin + a [ThiI sulfur-carrier protein]-L-cysteine + C-terminal Gly-NH-CH(2)-C(O)SH residue in the cytosol. RXN-9788 (EC 2.8.1.7), encoded by MGYG000318321_1_120140_119091.
Subsystem: cytidylyl molybdenum cofactor sulfurylation

- H+ + NADH + 12alpha-Hydroxy-3-oxochola-4,6-dienoate → NAD + 12-alpha-hydroxy-3 oxochol-4-enoate in the cytosol. 3-dehydro-bile acid Δ4,6-reductase (EC 1.3.1.116), encoded by MGYG000318321_4_88609_90633.
- H+ + NADH + 3-oxochol-4,6-dienoate-c0 → NAD + 3-oxochol-4-en-24-oate-c0 in the cytosol. 3-dehydro-bile acid Δ4,6-reductase (EC 1.3.1.116), encoded by MGYG000318321_4_88609_90633.
Subsystem: bile acid 7beta-dehydroxylation

- H+ + 2 NADP + NADH + 2 Reducedferredoxin → 2 NADPH + NAD + 2 Oxidizedferredoxin in the cytosol. Coupled NADP reduction via ferredoxin and NADH (Nfn) (EC 1.6.1.4), encoded by MGYG000318321_15_21620_22402.
Subsystem: NADP-RED-FD-NADH